AGORA2 Cutibacterium acnes HL007PA1: Glutamate metabolism
Organism: Cutibacterium acnes HL007PA1
8 reactions and 12 genes.

1. glutamate racemase (GLUR), EC 5.1.1.3
   D-Glutamate ⇌ L-glutamate  (cytosol)
   Genes: 765118.3.2437.peg

2. ATP:L-glutamate 1-phosphotransferase (G1PT)
   ATP + L-glutamate + H+ ⇌ ADP + L-Glutamyl 1-phosphate  (cytosol)
   Genes: WP_002515585.1 or HMPREF9616_RS03720 or WP_002548157.1

3. Glutamine Synthetase (GLNS), EC 6.3.1.2
   ATP + L-glutamate + Ammonium → ADP + L-glutamine + H+ + phosphate  (cytosol)
   Genes: 765118.3.1515_18.peg or 765118.3.1523_18.peg

4. L-Glutamate:NADP+ oxidoreductase (transaminating) (GLUOX), EC 1.4.1.13
   2 L-glutamate + NADP+ ⇌ 2-Oxoglutarate + L-glutamine + H+ + NADPH  (cytosol)
   Genes: HMPREF9616_RS02210 and HMPREF9616_RS02215

5. glutamate synthase (NADH2) (GLUSx), EC 1.4.1.13
   2-Oxoglutarate + L-glutamine + H+ + NADH → 2 L-glutamate + NAD+  (cytosol)
   Genes: 765118.3.1986_1.peg or 765118.3.1987_2.peg

6. glutamate dehydrogenase (NAD) (GLUDxi), EC 1.4.1.4
   L-glutamate + H2O + NAD+ → 2-Oxoglutarate + H+ + NADH + Ammonium  (cytosol)
   Genes: 765118.3.2342_7.peg

7. 1-pyrroline-5-carboxylate dehydrogenase (P5CD), EC 1.5.1.12
   1-Pyrroline-5-carboxylate + 2 H2O + NAD+ → L-glutamate + H+ + NADH  (cytosol)
   Genes: HMPREF9616_RS04665

8. 1-pyrroline-5-carboxylate dehydrogenase (PUTA3), EC 1.5.1.12
   L-Glutamate 5-semialdehyde + H2O + NAD+ → L-glutamate + 2 H+ + NADH  (cytosol)
   Genes: HMPREF9616_RS04665

Genes: WP_002515585.1, HMPREF9616_RS03720, WP_002548157.1, 765118.3.1515_18.peg, 765118.3.1523_18.peg, 765118.3.2342_7.peg, HMPREF9616_RS02210, HMPREF9616_RS02215, 765118.3.2437.peg, 765118.3.1986_1.peg, 765118.3.1987_2.peg, HMPREF9616_RS04665